One subsystem of SRR9205931.asm1 (Gibbons-Lab/2021_microbiome_course_data), a genome-scale metabolic model of an organism or community that the file does not name: 84 reactions and 7 genes.
The model file names no subsystems; reactions are grouped by the subsystem or pathway that their identifiers have in BiGG, VMH, KEGG or MetaCyc, so a group may be only a fragment of its pathway.

1. 23cAMP transport via diffusion (extracellular to periplasm)
   2',3'-Cyclic AMP [extracellular space] <=> 2',3'-Cyclic AMP [periplasm]

2. 23cCMP transport via diffusion (extracellular to periplasm)
   2',3'-Cyclic CMP [extracellular space] <=> 2',3'-Cyclic CMP [periplasm]

3. 23cGMP transport via diffusion (extracellular to periplasm)
   2',3'-Cyclic GMP [extracellular space] <=> 2',3'-Cyclic GMP [periplasm]

4. 23cUMP transport via diffusion (extracellular to periplasm)
   2',3'-Cyclic UMP [extracellular space] <=> 2',3'-Cyclic UMP [periplasm]

5. N-Acetyl-D-glucosamine transport via diffusion (extracellular to periplasm)
   N-Acetyl-D-glucosamine [extracellular space] <=> N-Acetyl-D-glucosamine [periplasm]

6. AEP transport via diffusion extracellular to periplasm
   2-Aminoethylphosphonate [extracellular space] <=> 2-Aminoethylphosphonate [periplasm]

7. D-alanyl-D-alanine (DalaDala) transport via diffusion (extracellular to periplasm)
   D-Alanyl-D-alanine [extracellular space] <=> D-Alanyl-D-alanine [periplasm]

8. L-alanine transport via diffusion (extracellular to periplasm)
   L-Alanine [extracellular space] <=> L-Alanine [periplasm]

9. L-arabinose transport via diffusion (extracellular to periplasm)
   L-Arabinose [extracellular space] <=> L-Arabinose [periplasm]

10. L-arginine transport via diffusion (extracellular to periplasm)
   L-Arginine [extracellular space] <=> L-Arginine [periplasm]

11. L-asparagine transport via diffusion (extracellular to periplasm)
   L-Asparagine [extracellular space] <=> L-Asparagine [periplasm]

12. Butyrate transport via diffusion (extracellular to periplasm)
   Butyrate (n-C4:0) [extracellular space] <=> Butyrate (n-C4:0) [periplasm]

13. Cadmium (Cd+2) transport via diffusion (extracellular to periplasm)
   Cadmium [extracellular space] <=> Cadmium [periplasm]

14. Choline transport via diffusion (extracellular to periplasm)
   Choline [extracellular space] <=> Choline [periplasm]

15. Cellobiose transport transport via diffusion extracellular to periplasm
   Cellobiose [extracellular space] <=> Cellobiose [periplasm]

16. Chloride (Cl-1) transport via diffusion (extracellular to periplasm)
   Chloride [extracellular space] <=> Chloride [periplasm]

17. Chloramphenicol transport via diffusion (extracellular to periplasm)
   Chloramphenicol [extracellular space] <=> Chloramphenicol [periplasm]

18. CO2 transport via diffusion (extracellular to periplasm)
   CO2 [extracellular space] <=> CO2 [periplasm]
   Genes: none (spontaneous)

19. L-carnitine transport via diffusion (extracellular to periplasm)
   L-Carnitine [extracellular space] <=> L-Carnitine [periplasm]

20. D-arabinose transport via diffusion (extracellular to periplasm)
   D Arabinose [extracellular space] <=> D Arabinose [periplasm]

21. Decanoate transport via diffusion (extracellular to periplasm)
   Decanoate (n-C10:0) [extracellular space] <=> Decanoate (n-C10:0) [periplasm]

22. Deoxyguanosine transport via diffusion (extracellular to periplasm)
   Deoxyguanosine [extracellular space] <=> Deoxyguanosine [periplasm]

23. Deoxyinosine transport via diffusion (extracellular to periplasm)
   Deoxyinosine [extracellular space] <=> Deoxyinosine [periplasm]

24. Doxorubicin transport via diffusion (extracellular to periplasm)
   Doxorubicin [extracellular space] <=> Doxorubicin [periplasm]

25. Deoxyribose transport via diffusion extracellular to periplasm
   Deoxyribose [extracellular space] <=> Deoxyribose [periplasm]

26. D-lactate transport via diffusion (extracellular to periplasm)
   D-Lactate [extracellular space] <=> D-Lactate [periplasm]

27. Iron (II) transport via diffusion (extracellular to periplasm)
   Fe2+ [extracellular space] <=> Fe2+ [periplasm]
   Genes: k141_20_83

28. D-fructose transport via diffusion (extracellular to periplasm)
   D-Fructose [extracellular space] <=> D-Fructose [periplasm]

29. L-fucose transport via diffusion (extracellular to periplasm)
   L-Fucose [extracellular space] <=> L-Fucose [periplasm]

30. Fusidic acid transport via diffusion (extracellular to periplasm)
   Fusidic acid [extracellular space] <=> Fusidic acid [periplasm]

31. D-glucose 1-phosphate transport via diffusion
   D-Glucose 1-phosphate [extracellular space] <=> D-Glucose 1-phosphate [periplasm]

32. Glycero-3-phosphoethanolamine transport via diffusion (extracellular to periplasm)
   Sn-Glycero-3-phosphoethanolamine [extracellular space] <=> Sn-Glycero-3-phosphoethanolamine [periplasm]

33. Beta D-galactose transport via diffusion (extracellular to periplasm)
   Beta D-Galactose [extracellular space] <=> Beta D-Galactose [periplasm]

34. D-galactarte transport via diffusion (extracellular to periplasm)
   D-Galactarate [extracellular space] <=> D-Galactarate [periplasm]

35. Galactitol transport via diffusion (extracellular to periplasm)
   Galactitol [extracellular space] <=> Galactitol [periplasm]

36. D-glucuronat transport via diffusion (extracellular to periplasm)
   D-Glucuronate [extracellular space] <=> D-Glucuronate [periplasm]

37. L-glutamine transport via diffusion (extracellular to periplasm)
   L-Glutamine [extracellular space] <=> L-Glutamine [periplasm]

38. L-glutamate transport via diffusion (extracellular to periplasm)
   L-Glutamate [extracellular space] <=> L-Glutamate [periplasm]

39. Glycine betaine transport via diffusion (extracellular to periplasm)
   Glycine betaine [extracellular space] <=> Glycine betaine [periplasm]

40. Glycerol-2-phosphate transport via diffusion (extracellular to periplasm)
   Glycerol 2-phosphate [extracellular space] <=> Glycerol 2-phosphate [periplasm]

41. Glycolate transport via diffusion (extracellular to periplasm)
   Glycolate [extracellular space] <=> Glycolate [periplasm]

42. Glutathione transport via diffusion (extracellular to periplasm)
   Reduced glutathione [extracellular space] <=> Reduced glutathione [periplasm]

43. Hydrogen peroxide transport via diffusion (external)
   Hydrogen peroxide [extracellular space] <=> Hydrogen peroxide [periplasm]
   Genes: none (spontaneous)

44. H2O transport via diffusion (extracellular to periplasm)
   H2O [extracellular space] <=> H2O [periplasm]
   Genes: k141_68_45 (can also be spontaneous)

45. Hydrogen transport via diffusion (extracellular to periplasm)
   Hydrogen [extracellular space] <=> Hydrogen [periplasm]
   Genes: k141_60_14 and k141_60_15 and k141_60_16

46. L-histidine transport via diffusion (extracellular to periplasm)
   L-Histidine [extracellular space] <=> L-Histidine [periplasm]

47. Hexanoate transport via diffusion (extracellular to periplasm)
   Hexanoate (n-C6:0) [extracellular space] <=> Hexanoate (n-C6:0) [periplasm]

48. L-isoleucine transport via diffusion (extracellular to periplasm)
   L-Isoleucine [extracellular space] <=> L-Isoleucine [periplasm]

49. Indole transport via diffusion (extracellular to periplasm)
   Indole [extracellular space] <=> Indole [periplasm]

50. L-alanyl-L-glutamate transport via diffusion (extracellular to periplasm)
   L-alanine-L-glutamate [extracellular space] <=> L-alanine-L-glutamate [periplasm]

51. Lactose transport via diffusion (extracellular to periplasm)
   Lactose [extracellular space] <=> Lactose [periplasm]

52. L-Lyxose transport via diffusion (extracellular to periplasm)
   L-Lyxose [extracellular space] <=> L-Lyxose [periplasm]

53. L-lactate transport via diffusion (extracellular to periplasm)
   L-Lactate [extracellular space] <=> L-Lactate [periplasm]

54. 2-O-alpha-mannosyl-D-glycerate transport via diffusion (extracellular to periplasm)
   2(alpha-D-Mannosyl)-D-glycerate [extracellular space] <=> 2(alpha-D-Mannosyl)-D-glycerate [periplasm]

55. D-mannose transport via diffusion (extracellular to periplasm)
   D-Mannose [extracellular space] <=> D-Mannose [periplasm]

56. Methanol transport via diffusion (extracellular to periplasm)
   Methanol [extracellular space] <=> Methanol [periplasm]
   Genes: none (spontaneous)

57. L-methionine transport via diffusion (extracellular to periplasm)
   L-Methionine [extracellular space] <=> L-Methionine [periplasm]

58. Magnesium (Mg+2) transport via diffusion (extracellular to periplasm)
   Magnesium [extracellular space] <=> Magnesium [periplasm]
   Genes: k141_69_148

59. Ammonia transport via diffusion (extracellular to periplasm)
   Ammonium [extracellular space] <=> Ammonium [periplasm]
   Genes: none (spontaneous)

60. NMN transport via diffusion (extracellular to periplasm)
   NMN [extracellular space] <=> NMN [periplasm]

61. Nitrite transport via diffusion (extracellular to periplasm)
   Nitrite [extracellular space] <=> Nitrite [periplasm]

62. Oxygen transport via diffusion (extracellular to periplasm)
   O2 [extracellular space] <=> O2 [periplasm]
   Genes: none (spontaneous)

63. Octanoate transport via diffusion (extracellular to periplasm)
   Octanoate (n-C8:0) [extracellular space] <=> Octanoate (n-C8:0) [periplasm]

64. Phenethylamine transport via diffusion (extracellular to periplasm)
   Phenethylamine [extracellular space] <=> Phenethylamine [periplasm]

65. L-Prolinylglycine transport via diffusion (extracellular to periplasm)
   L-Prolinylglycine [extracellular space] <=> L-Prolinylglycine [periplasm]

66. L-proline transport via diffusion (extracellular to periplasm)
   L-Proline [extracellular space] <=> L-Proline [periplasm]

67. Phospho-L-serine transport via diffusion (extracellular to periplasm)
   O-Phospho-L-serine [extracellular space] <=> O-Phospho-L-serine [periplasm]

68. Putrescine transport via diffusion (extracellular to periplasm)
   Putrescine [extracellular space] <=> Putrescine [periplasm]

69. Ribose 5-phosphate transport via diffusion (extracellular to periplasm)
   Alpha-D-Ribose 5-phosphate [extracellular space] <=> Alpha-D-Ribose 5-phosphate [periplasm]

70. Raffinose transport transport via diffusion extracellular to periplasm
   Raffinose [extracellular space] <=> Raffinose [periplasm]

71. L-rhamnose transport via diffusion (extracellular to periplasm)
   L-Rhamnose [extracellular space] <=> L-Rhamnose [periplasm]

72. Selenate transport via diffusion (extracellular to periplasm)
   Selenate [extracellular space] <=> Selenate [periplasm]

73. Selenite transport via diffusion (extracellular to periplasm)
   Selenite [extracellular space] <=> Selenite [periplasm]

74. Sulfate transport via diffusion (extracellular to periplasm)
   Sulfate [extracellular space] <=> Sulfate [periplasm]
   Genes: k141_10_19

75. Spermidine transport via diffusion (extracellular to periplasm)
   Spermidine [extracellular space] <=> Spermidine [periplasm]

76. Sucrose transport transport via diffusion (extracellular to periplasm)
   Sucrose [extracellular space] <=> Sucrose [periplasm]

77. Thymidine transport via diffusion (extracellular to periplasm)
   Thymidine [extracellular space] <=> Thymidine [periplasm]

78. Phospho-L-threonine transport via diffusion (extracellular to periplasm)
   L-Threonine O-3-phosphate [extracellular space] <=> L-Threonine O-3-phosphate [periplasm]

79. Trehalose transport via diffusion (extracellular to periplasm)
   Trehalose [extracellular space] <=> Trehalose [periplasm]

80. Tetracycline transport via diffusion (extracellular to periplasm)
   Tetracycline [extracellular space] <=> Tetracycline [periplasm]

81. UMP transport via diffusion (extracellular to periplasm)
   UMP [extracellular space] <=> UMP [periplasm]

82. L-valine transport via diffusion (extracellular to periplasm)
   L-Valine [extracellular space] <=> L-Valine [periplasm]

83. Xanthosine transport via diffusion (extracellular to periplasm)
   Xanthosine [extracellular space] <=> Xanthosine [periplasm]

84. D-xylose transport via diffusion (extracellular to periplasm)
   D-Xylose [extracellular space] <=> D-Xylose [periplasm]

Subsystem: Transport, Outer Membrane Porin